A KEGG organism pathway
Organism: Dickeya ananatis (Prokaryotes > Bacteria > Enterobacteria > Dickeya)
The steps and any description are KEGG's general ones. This genome's genes are matched to them by orthology.
Only part of this genome's gene assignments is listed here.

Reactions:
2-Hydroxymuconate <=> gamma-Oxalocrotonate (R03966, EC 5.3.2.6). Catalysed by 4-oxalocrotonate tautomerase: V6C41_07450, pptA (V6C41_19725), V6C41_19815.
Acetaldehyde => Acetyl-CoA. Acetaldehyde + CoA + NAD+ <=> Acetyl-CoA + NADH + H+ (R00228, EC 1.2.1.10). Catalysed by acetaldehyde dehydrogenase / alcohol dehydrogenase: adhE (V6C41_18190).
2-Hydroxy-5-methyl-cis,cis-muconate <=> 2-Oxo-5-methyl-cis-muconate (R05389, EC 5.3.2.6). Catalysed by 4-oxalocrotonate tautomerase: V6C41_07450, pptA, V6C41_19815.
2-Carboxy-2,5-dihydro-5-oxofuran-2-acetate => 2-Oxo-2,3-dihydrofuran-5-acetate. 2-Carboxy-2,5-dihydro-5-oxofuran-2-acetate <=> 2-Oxo-2,3-dihydrofuran-5-acetate + CO2 (R03470, EC 4.1.1.44). Catalysed by 4-carboxymuconolactone decarboxylase: V6C41_01710.
1-Hydroxymethylnaphthalene => 1-Naphthaldehyde. 1-Hydroxymethylnaphthalene + NAD+ <=> 1-Naphthaldehyde + NADH + H+ (R06917, EC 1.1.1.1). Catalysed by S-(hydroxymethyl)glutathione dehydrogenase / alcohol dehydrogenase: V6C41_17205; acetaldehyde dehydrogenase / alcohol dehydrogenase: adhE; alcohol dehydrogenase: yiaY (V6C41_19845).
(2-Naphthyl)methanol => 2-Naphthaldehyde. (2-Naphthyl)methanol + NAD+ <=> 2-Naphthaldehyde + NADH + H+ (R06927, EC 1.1.1.1). Catalysed by S-(hydroxymethyl)glutathione dehydrogenase / alcohol dehydrogenase: V6C41_17205; acetaldehyde dehydrogenase / alcohol dehydrogenase: adhE; alcohol dehydrogenase: yiaY.

The pathway described above: Degradation of aromatic compounds - Dickeya ananatis
KEGG pathway dad01220
Class: Pathway map
